One subsystem of Path2Models BMID000000141462, a genome-scale metabolic model of Cellulophaga lytica (strain ATCC 23178 / DSM 7489 / JCM 8516 / NBRC 14961 / NCIMB 1423 / VKM B-1433 / Cy l20): 7 reactions and 23 genes.
The model assigns no subsystems; reactions are grouped by the KEGG pathway of their KEGG reaction, so a group may be only a fragment of its pathway. Arrows are two-way because the pipeline did not curate directions.

1. L-Glutamine amidohydrolase, EC 1.4.1.13, 1.4.7.1, 3.5.1.2, 3.5.1.38, 4.3.3.6, 6.3.5.4, 6.3.5.5
   H2O + L-glutamine zwitterion <=> NH4(+) + L-glutamate  (intracellular)
   Genes: CELLY_RS01430 or CELLY_RS12040 or CELLY_RS12045 or MetaCyc_GHJM_289_MONOMER or MetaCyc_GHJM_2073_MONOMER or MetaCyc_GHJM_2213_MONOMER or MetaCyc_GHJM_2329_MONOMER or MetaCyc_GHJM_2676_MONOMER or MetaCyc_GHJM_2821_MONOMER

2. L-glutamate:NAD+ oxidoreductase (deaminating), EC 1.4.1.2, 1.4.1.3, 1.4.1.4
   H2O + NAD(+) + L-glutamate <=> H(+) + NADH(2-) + NH4(+) + 2-oxoglutarate  (intracellular)
   Genes: CELLY_RS05840 or gdhA or CELLY_RS02935 or CELLY_RS03210 or CELLY_RS10225

3. L-Glutamate:NADP+ oxidoreductase (deaminating), EC 1.4.1.13, 1.4.1.2, 1.4.1.3, 1.4.1.4
   H2O + NADP(+) + L-glutamate <=> H(+) + NH4(+) + 2-oxoglutarate + NADPH  (intracellular)
   Genes: CELLY_RS05840 or gdhA or CELLY_RS02935 or CELLY_RS03210 or CELLY_RS10225 or MetaCyc_GHJM_1092_MONOMER or MetaCyc_GHJM_2821_MONOMER or MetaCyc_GHJM_1187_MONOMER

4. D-Glutamine amidohydrolase, EC 3.5.1.2, 3.5.1.35, 3.5.1.38
   NH4(+) + D-glutamate <=> D-glutamine + H2O  (intracellular)
   Genes: CELLY_RS01430

5. glutamate racemase, EC 5.1.1.3
   L-glutamate <=> D-glutamate  (intracellular)
   Genes: murI or MetaCyc_GHJM_1986_MONOMER

6. UDP-N-acetylmuramoyl-L-alanine:D-glutamate ligase(ADP-forming), EC 6.3.2.9
   H(+) + ADP + phosphate + UDP-N-acetylmuramoyl-L-alanyl-D-glutamate(4-) <=> UDP-N-acetylmuramoyl-L-alaninate(3-) + ATP + D-glutamate  (intracellular)
   Genes: murD or MetaCyc_GHJM_2057_MONOMER

7. UDP-N-acetylmuramate:L-alanine ligase (ADP-forming), EC 6.3.2.8
   H(+) + UDP-N-acetylmuramoyl-L-alaninate(3-) + ADP + phosphate <=> ATP + L-alanine zwitterion + UDP-N-acetyl-alpha-D-muramate  (intracellular)
   Genes: murC or MetaCyc_GHJM_2060_MONOMER or MetaCyc_GHJM_2161_MONOMER

Subsystem: D-Glutamine and D-glutamate metabolism